One subsystem of Genome-scale model of Yarrowia lipolytica W29 (yhong075-sketch/iyali26_gem), a genome-scale metabolic model of Yarrowia lipolytica: 14 reactions and 17 genes.

1. D-arabinose 1-dehydrogenase (NAD), EC 1.1.1.116
   NAD + D-arabinose → NADH + D-arabinono-1,4-lactone  (cytoplasm)
   Genes: YALI1_F38466g [YALI1F38466g]
   MetaNetX MNXR95907

2. D-arabinono-1,4-lactone oxidase, EC 1.1.3.37
   oxygen + D-arabinono-1,4-lactone ⇌ hydrogen peroxide + dehydro-D-arabinono-1,4-lactone + H+_p+1  (cytoplasm)
   Genes: COBRAProtein265 [YALI1A22228g]
   Rhea 23756, 23757; KEGG R02715; MetaNetX MNXR197846

3. arabinose reductase, EC 1.1.1.21, 1.1.1.-
   H+_p+1 + NADPH + L-arabinose → NADP(+)_C21H28N7O17P3 + L-arabinitol  (cytoplasm)
   Genes: YALI1_D09870g [YALI1D09870g]
   Rhea 25229, 25230; KEGG R01759; MetaNetX MNXR195657

4. D-arabinose 1-dehydrogenase (NADP), EC 1.1.1.117
   NADP(+)_C21H28N7O17P3 + D-arabinose → H+_p+1 + NADPH + D-arabinono-1,4-lactone  (cytoplasm)
   Genes: YALI1_A21000g [YALI1A21000g] or COBRAProtein124 [YALI1A15863g] or YALI1_B09211g [YALI1B09211g] or YALI1_B28394g [YALI1B28394g] or YALI1_C12619g [YALI1C12619g] or YALI1_C18771g [YALI1C18771g] or YALI1_D05111g [YALI1D05111g] or YALI1_E22041g [YALI1E22041g] or YALI1_F10224g [YALI1F10224g]

5. xylose reductase, EC 1.1.1.21, 1.1.1.307, 1.1.1.431
   H+_p+1 + NADPH + D-xylose → NADP(+)_C21H28N7O17P3 + xylitol  (cytoplasm)
   Genes: YALI1_D09870g [YALI1D09870g]
   Rhea 27445, 27446; KEGG R01431; MetaNetX MNXR146762

6. xylitol dehydrogenase (D-xyulose-forming), EC 1.1.1.9, 1.1.1.14
   NAD + xylitol → NADH + D-xylulose  (cytoplasm)
   Genes: COBRAProtein140 [YALI1E15452g]
   Rhea 20433, 20434; MetaNetX MNXR197796

7. xylulokinase, EC 2.7.1.17
   ATP + D-xylulose → ADP + D-xylulose 5-phosphate  (cytoplasm)
   Genes: YALI1_F14583g [YALI1F14583g]
   KEGG R01639; MetaNetX MNXR197794

8. arabinitol dehydrogenase, EC 1.1.1.11
   NADH + D-xylulose ⇌ NAD + D-arabinitol  (cytoplasm)
   Genes: YALI1_F03452g [YALI1F03452g] or YALI1_E06616g [YALI1E06616g]
   Rhea 17921, 17922; KEGG R05604; MetaNetX MNXR198271

9. D-arabinitol:NAD+ 2-oxidoreductase, EC 1.1.1.250
   NAD + D-arabinitol ⇌ NADH + D-ribulose  (cytoplasm)
   Genes: YALI1_F03452g [YALI1F03452g]
   KEGG R07134; MetaNetX MNXR197981

10. UDP-glucose:NAD+ 6-oxidoreductase, EC 1.1.1.22
   UDP-D-glucose + H2O + 2 NAD ⇌ 3 H+_p+1 + 2 NADH + UDP-D-glucuronate  (cytoplasm)
   Genes: YALI1_D02781g [YALI1D02781g]
   Rhea 23596, 23597; KEGG R00286; MetaNetX MNXR152122

11. erythrose reductase, EC 1.1.1.21
   H+_p+1 + NADH + erythrose ⇌ NAD + erythritol  (cytoplasm)

12. D-arabinose-5-phosphate aldose-ketose-isomerase, EC 5.3.1.13
   D-ribulose 5-phosphate ⇌ D-Arabinose 5-phosphate + 2 H+_p+1  (cytoplasm)
   Rhea 23104, 23105; KEGG R01530; MetaNetX MNXR95132

13. erythrose kinase
   D-erythrose 4-phosphate + ADP ⇌ ATP + erythrose  (cytoplasm)

14. ATP:D-arabinose 5-phosphotransferase, EC 2.7.1.54
   ATP + D-arabinose → ADP + D-Arabinose 5-phosphate + 2 H+_p+1  (cytoplasm)
   Rhea 24588, 24589; KEGG R01573; MetaNetX MNXR107060

Subsystem: Pentose and glucuronate interconversions